M1_S149.asm1 (Gibbons-Lab/2023_cdiff_venturelli): Butanoate metabolism
Organism: an organism or community that the file does not name
18 reactions and 23 genes.
The model file names no subsystems; reactions are grouped by the subsystem or pathway that their identifiers have in BiGG, VMH, KEGG or MetaCyc, so a group may be only a fragment of its pathway.

reaction | equation | compartment | EC | gene rule | PMID
AAAN | Acetaldehyde + Acetyl-CoA + H+ + Nicotinamide adenine dinucleotide - reduced <-> S-acetoin + Coenzyme A + Nicotinamide adenine dinucleotide | cytosol | - | M1_S149_k141_63_10 and M1_S149_k141_63_7 and M1_S149_k141_63_8 and M1_S149_k141_63_9 | -
BDH: 3-HYDROXYBUTYRATE-DEHYDROGENASE-RXN | (R)-3-Hydroxybutanoate + Nicotinamide adenine dinucleotide <-> Acetoacetate + H+ + Nicotinamide adenine dinucleotide - reduced | cytosol | 1.1.1.30 | M1_S149_k141_28_42 | -
BUTKr: Butyrate kinase | ATP + Butyrate (n-C4:0) <-> ADP + Butanoyl phosphate | cytosol | 2.7.2.7 | M1_S149_k141_175_149 or M1_S149_k141_175_97 or M1_S149_k141_58_130 | -
PBUTT: Phosphate butyryltransferase | Butanoyl-CoA + Phosphate <-> Butanoyl phosphate + Coenzyme A | cytosol | 2.3.1.19 | M1_S149_k141_124_159 or M1_S149_k141_175_98 or M1_S149_k141_58_131 | -
HBCO_nadp: 3-Hydroxybutanoyl-CoA:NADP+ oxidoreductase | Acetoacetyl-CoA + H+ + Nicotinamide adenine dinucleotide phosphate - reduced <-> (S)-3-Hydroxybutanoyl-CoA + Nicotinamide adenine dinucleotide phosphate | cytosol | 1.1.1.157, 1.1.1.35 | M1_S149_k141_109_28 | -
HCO3E: HCO3 equilibration reaction | CO2 + H2O <-> H+ + Bicarbonate | cytosol | 4.2.1.1 | M1_S149_k141_175_328 (can also be spontaneous) | -
SSAH | 2 H+ + Nicotinamide adenine dinucleotide - reduced + Succinic semialdehyde <-> 4-hydroxybutyrate + Nicotinamide adenine dinucleotide | cytosol | - | M1_S149_k141_175_190 | -
A4HBCT | Acetyl-CoA + 4-hydroxybutyrate -> 4-Hydroxybutanoyl-CoA + Acetate + H+ | cytosol | - | M1_S149_k141_175_189 | -
4HBCOAH: 4-hydroxybutanoyl-CoA dehydratase | 4-Hydroxybutanoyl-CoA -> H2O + Vinylacetyl-CoA | cytosol | - | M1_S149_k141_175_187 | -
VACOAI_2 | 4 H+ + Vinylacetyl-CoA <-> Crotonyl-CoA | cytosol | - | M1_S149_k141_175_187 | -
T2ECR | Crotonoyl-CoA + H+ + Nicotinamide adenine dinucleotide phosphate - reduced -> Butanoyl-CoA + Nicotinamide adenine dinucleotide phosphate | cytosol | - | M1_S149_k141_109_32 or M1_S149_k141_47_8 | -
BNOCA | Butanoyl-CoA + H+ + Nicotinamide adenine dinucleotide phosphate - reduced -> Butanal + Coenzyme A + Nicotinamide adenine dinucleotide phosphate | cytosol | - | M1_S149_k141_171_130 or M1_S149_k141_47_40 | -
BTS: Butanol synthase | Butanal + H+ + Nicotinamide adenine dinucleotide - reduced <-> 1-Butanol + Nicotinamide adenine dinucleotide | cytosol | 1.1.1.- | M1_S149_k141_171_130 or M1_S149_k141_47_40 or M1_S149_k141_52_174 | -
BTS_nadph: Butanol synthase (NADPH) | Butanal + H+ + Nicotinamide adenine dinucleotide phosphate - reduced -> 1-Butanol + Nicotinamide adenine dinucleotide phosphate | cytosol | 1.1.1.-, 1.1.1.1, 1.1.1.188, 1.1.1.2, 1.1.1.21 | M1_S149_k141_171_98 or M1_S149_k141_47_40 | -
BTCOARx: Butyryl-coA reductase (NADH) | Butanoyl-CoA + H+ + Nicotinamide adenine dinucleotide - reduced -> Butanal + Coenzyme A + Nicotinamide adenine dinucleotide | cytosol | 1.2.1.10, 1.2.1.57, 1.2.1.87 | M1_S149_k141_171_130 or M1_S149_k141_47_40 | -
ACTD_1 | Diacetyl + Nicotinamide adenine dinucleotide - reduced + H+ -> R Acetoin + Nicotinamide adenine dinucleotide | cytosol | - | M1_S149_k141_25_92 | -
ACTDa: Acetoin dehydrogenase | R Acetoin + Nicotinamide adenine dinucleotide phosphate -> Diacetyl + H+ + Nicotinamide adenine dinucleotide phosphate - reduced | cytosol | - | - | -
SAOR | Diacetyl + Nicotinamide adenine dinucleotide - reduced + H+ -> S-acetoin + Nicotinamide adenine dinucleotide | cytosol | - | M1_S149_k141_25_92 | -